Pathway: Galactose metabolism - Staphylococcus aureus subsp. aureus ST228/10497 (MRSA)
KEGG pathway sauj00052
Organism: Staphylococcus aureus subsp. aureus ST228/10497 (MRSA) (Prokaryotes > Bacteria > Bacilli > Staphylococcus)
Derived from the reference map by orthology, which does not show that the pathway is active here.
Class: Metabolism > Carbohydrate metabolism

## Galactose degradation, Leloir pathway, galactose => alpha-D-glucose-1P (module M00632, partly present)
1. D-Galactose <=> alpha-D-Galactose (R10619, EC 5.1.3.3). Catalysed by aldose 1-epimerase: SAI2T2_1017320.
2. alpha-D-Galactose => alpha-D-Galactose 1-phosphate. Reaction R01092. No gene is listed for this step.
3. alpha-D-Galactose 1-phosphate + UDP-glucose <=> UDP-alpha-D-galactose + D-Glucose 1-phosphate. Reaction R00955. No gene is listed for this step.
4. UDP-alpha-D-galactose <=> UDP-glucose. UDP-glucose <=> UDP-alpha-D-galactose (R00291, EC 5.1.3.2). Catalysed by UDP-glucose 4-epimerase: SAI2T2_1000830.

## Further reactions
  D-Tagatose 6-phosphate <=> D-Tagatose 1,6-bisphosphate. D-Tagatose 6-phosphate + ATP <=> D-Tagatose 1,6-bisphosphate + ADP (R03236, EC 2.7.1.11, 2.7.1.144). Catalysed by 6-phosphofructokinase 1: pfkA (SAI2T2_1012400); tagatose 6-phosphate kinase: lacC (SAI2T2_1016340).
  D-Tagatose 1,6-bisphosphate <=> Glycerone phosphate + D-Glyceraldehyde 3-phosphate (R01069, EC 4.1.2.40). Catalysed by tagatose 1,6-diphosphate aldolase: lacD (SAI2T2_1016330).
  D-Tagatose 6-phosphate <=> D-Tagatose 1,6-bisphosphate. CTP + D-Tagatose 6-phosphate <=> CDP + D-Tagatose 1,6-bisphosphate (R03237, EC 2.7.1.11). Catalysed by 6-phosphofructokinase 1: pfkA.
  D-Tagatose 6-phosphate <=> D-Tagatose 1,6-bisphosphate. UTP + D-Tagatose 6-phosphate <=> UDP + D-Tagatose 1,6-bisphosphate (R03238, EC 2.7.1.11). Catalysed by 6-phosphofructokinase 1: pfkA.
  D-Tagatose 6-phosphate <=> D-Tagatose 1,6-bisphosphate. ITP + D-Tagatose 6-phosphate <=> IDP + D-Tagatose 1,6-bisphosphate (R03239, EC 2.7.1.11). Catalysed by 6-phosphofructokinase 1: pfkA.
  Galactitol => Galactitol 1-phosphate. Galactitol + Protein N(pi)-phospho-L-histidine <=> Galactitol 1-phosphate + Protein histidine (R05570, EC 2.7.1.200). Catalysed by galactitol PTS system EIIA component: SAI2T2_1001880; galactitol PTS system EIIC component: gatC (SAI2T2_1001890).
  alpha-D-Glucose <=> alpha-D-Glucose 6-phosphate. ATP + alpha-D-Glucose <=> ADP + alpha-D-Glucose 6-phosphate (R01786, EC 2.7.1.2). Catalysed by glucokinase: glcK (SAI2T2_1011240).
  Lactose => Lactose 6'-phosphate. Protein N(pi)-phospho-L-histidine + Lactose <=> Protein histidine + Lactose 6'-phosphate (R04393, EC 2.7.1.207). Catalysed by lactose PTS system EIICB component: lacE (SAI2T2_1016320).
  Lactose 6'-phosphate => D-Galactose 6-phosphate. Lactose 6'-phosphate + H2O <=> beta-D-Glucose + D-Galactose 6-phosphate (R03256, EC 3.2.1.85). Catalysed by 6-phospho-beta-galactosidase: lacG (SAI2T2_1016310).
  D-Galactose 6-phosphate <=> D-Tagatose 6-phosphate (R03240, EC 5.3.1.26). Catalysed by galactose-6-phosphate isomerase: lacB (SAI2T2_1016350).
  Sucrose => D-Glucose + D-Fructose. Sucrose + H2O <=> D-Fructose + D-Glucose (R00801, EC 3.2.1.20, 3.2.1.26). Catalysed by alpha-glucosidase: SAI2T2_1010970; beta-fructofuranosidase: scrB (SAI2T2_1014990).
  Raffinose => Melibiose. Raffinose + H2O <=> Melibiose + D-Fructose (R02410, EC 3.2.1.26). Catalysed by beta-fructofuranosidase: scrB.
  Stachyose => D-Gal alpha 1->6D-Gal alpha 1->6D-Glucose. Stachyose + H2O <=> D-Gal alpha 1->6D-Gal alpha 1->6D-Glucose + D-Fructose (R03635, EC 3.2.1.26). Catalysed by beta-fructofuranosidase: scrB.
  D-Glucose 1-phosphate <=> UDP-glucose. UTP + D-Glucose 1-phosphate <=> Diphosphate + UDP-glucose (R00289, EC 2.7.7.9). Catalysed by UTP--glucose-1-phosphate uridylyltransferase: gtaB (SAI2T2_1018610).
  D-Glucose 1-phosphate <=> alpha-D-Glucose 6-phosphate (R00959, EC 5.4.2.2). Catalysed by phosphoglucomutase: SAI2T2_1018560.

## Compounds on the reference map, across all species
UDP-glucose; D-Glucose; UDP-alpha-D-galactose; D-Fructose 6-phosphate; Sucrose; D-Fructose; D-Glucose 1-phosphate; Glycerone phosphate; Glycerol; D-Glyceraldehyde 3-phosphate; D-Galactose; myo-Inositol; D-Mannose; Lactose; alpha-D-Glucose; alpha-D-Galactose 1-phosphate; Raffinose; D-Glyceraldehyde; alpha-D-Glucose 6-phosphate; D-Sorbitol; D-Tagatose; D-Galactonate; alpha-D-Galactose; D-Tagatose 6-phosphate; D-Galactose 6-phosphate; N-Acetyl-D-galactosamine; 2-Dehydro-3-deoxy-D-galactonate; alpha-D-Galactosyl-(1->3)-1D-myo-inositol; 2-Dehydro-3-deoxy-6-phospho-D-galactonate; Stachyose; Galactitol; D-Galactosamine; D-Galactono-1,5-lactone; D-Galactono-1,4-lactone; UDP-alpha-D-galactofuranose; D-Tagatose 1,6-bisphosphate; Lactose 6'-phosphate; Melibiitol; Epimelibiose; 3-beta-D-Galactosyl-sn-glycerol; Melibiose; D-Gal alpha 1->6D-Gal alpha 1->6D-Glucose; Galactan; Galactitol 1-phosphate; N-Acetyl-D-galactosamine 6-phosphate; D-Galactosamine 6-phosphate

## Related pathways
  Glycolysis / Gluconeogenesis; Pentose phosphate pathway; Pentose and glucuronate interconversions; Fructose and mannose metabolism; Amino sugar and nucleotide sugar metabolism
